# Leucine Biosynthesis (SMP0394893)

Organism: Escherichia sp. 4_1_40B
Category: Metabolite Pathway / Metabolic
Propagated by homology from SMP0000831

## Summary
Leucine biosynthesis involves a five-step conversion process starting with the valine precursor 2-keto-isovalerate interacting with acetyl-CoA and water through a 2-isopropylmalate synthase resulting in Coenzyme A, hydrogen Ion and 2-isopropylmalic acid. The latter compound reacts with isopropylmalate isomerase which dehydrates the compound resulting in a Isopropylmaleate. This compound reacts with water through a isopropylmalate isomerase resulting in 3-isopropylmalate. This compound interacts with a NAD-driven D-malate / 3-isopropylmalate dehydrogenase results in 2-isopropyl-3-oxosuccinate. This compound interacts spontaneously with hydrogen resulting in the release of carbon dioxide and ketoleucine. Ketoleucine interacts in a reversible reaction with L-glutamic acid through a branched-chain amino-acid aminotransferase resulting in Oxoglutaric acid and L-leucine. L-leucine can then be exported outside the cytoplasm through a transporter: L-amino acid efflux transporter. In the final step, ketoleucine can be catalyzed to form L-leucine by branched-chain amino-acid aminotransferase (IlvE) and tyrosine aminotransferase (TryB). L-Glutamic acid can also be transformed into oxoglutaric acid by these two enzymes. Tyrosine aminotransferase can be suppressed by lecuine, and inhibited by 2-keto-isovarlerate and its end product, tyrosine. 2-ketoisocaproate can not be introduced if 2-keto-isovarlerate inhibit TyrB and IlvE is absent.